Taurine and hypotaurine metabolism in Escherichia coli 99 0816
Subsystem of AGORA2 Escherichia coli 99 0816, a genome-scale metabolic model of Escherichia coli 99 0816, version 2.01. It holds 3 reactions and 7 genes.

- L-cysteate(1-) + proton → Carbon dioxide + Taurine in the cytosol. 3-Sulfoalanine Carboxy-Lyase (EC 4.1.1.15, 4.1.1.29), encoded by WP_000978640.1 or WP_001295380.1.
- L-arginine + Taurine ⇌ Ornithine + Taurocyamine in the cytosol. L-arginine:taurine amidinotransferase, encoded by BC70_RS05760 or BC70_RS09440 or BC70_RS19355 or BC70_RS00200.
- Water + Hypotaurine + Nicotinamide adenine dinucleotide ⇌ proton + Nicotinamide adenine dinucleotide - reduced + Taurine in the cytosol. Hypotaurine:NAD+ Oxidoreductase, encoded by WP_000160811.1.

Genes: WP_000978640.1, WP_001295380.1, BC70_RS05760, BC70_RS09440, BC70_RS19355, BC70_RS00200, WP_000160811.1